One subsystem of AGORA2 Bacteroides nordii CL02T12C05, a genome-scale metabolic model of Bacteroides nordii CL02T12C05, version 2.01: 10 reactions and 7 genes.

1. 1-deoxy-D-xylulose 5-phosphate synthase, EC 4.1.3.37
   Glyceraldehyde 3-phosphate + H+ + Pyruvate → CO2 + 1-deoxy-D-xylulose 5-phosphate  (cytosol)
   Genes: 997884.3.1176.peg

2. 1-deoxy-D-xylulose reductoisomerase, reversible, EC 1.1.1.267
   1-deoxy-D-xylulose 5-phosphate + H+ + NADPH ⇌ 2-C-methyl-D-erythritol 4-phosphate + NADP+  (cytosol)
   Genes: g.28918.CDS.3239

3. 2-C-methyl-D-erythritol 4-phosphate cytidylyltransferase, EC 2.7.7.60
   2-C-methyl-D-erythritol 4-phosphate + CTP + H+ → 4-(cytidine 5-diphospho)-2-C-methyl-D-erythritol + Diphosphate  (cytosol)
   Genes: g.28918.CDS.3241

4. 4-(cytidine 5-diphospho)-2-C-methyl-D-erythritol kinase, EC 2.7.1.148
   4-(cytidine 5-diphospho)-2-C-methyl-D-erythritol + ATP → 2-phospho-4-(cytidine 5-diphospho)-2-C-methyl-D-erythritol + ADP + H+  (cytosol)
   Genes: g.28918.CDS.2576

5. 2-C-methyl-D-erythritol 2,4-cyclodiphosphate synthase, EC 4.6.1.12
   2-phospho-4-(cytidine 5-diphospho)-2-C-methyl-D-erythritol → 2-C-methyl-D-erythritol 2,4-cyclodiphosphate + CMP  (cytosol)
   Genes: g.28918.CDS.3921

6. 2C-methyl-D-erythritol 2,4 cyclodiphosphate dehydratase, EC 1.17.7.1
   2-C-methyl-D-erythritol 2,4-cyclodiphosphate + NADH → 1-hydroxy-2-methyl-2-(E)-butenyl 4-diphosphate + H2O + NAD+  (cytosol)
   Genes: g.28918.CDS.4198

7. 1-hydroxy-2-methyl-2-(E)-butenyl 4-diphosphate reductase (dmpp), EC 1.17.1.2
   1-hydroxy-2-methyl-2-(E)-butenyl 4-diphosphate + H+ + NADH → Dimethylallyl diphosphate + H2O + NAD+  (cytosol)
   Genes: g.28918.CDS.1805

8. 4-hydroxy-3-methylbut-2-enyl diphosphate reductase (NADP), reversible, EC 1.17.1.2
   1-hydroxy-2-methyl-2-(E)-butenyl 4-diphosphate + H+ + NADPH ⇌ Dimethylallyl diphosphate + H2O + NADP+  (cytosol)
   Genes: g.28918.CDS.1805

9. 1-hydroxy-2-methyl-2-(E)-butenyl 4-diphosphate reductase (ipdp), EC 1.17.1.2
   1-hydroxy-2-methyl-2-(E)-butenyl 4-diphosphate + H+ + NADH → H2O + Isopentenyl diphosphate + NAD+  (cytosol)
   Genes: g.28918.CDS.1805

10. isopentenyl-diphosphateNAD(P)+ oxidoreductase, EC 1.17.1.2
   1-hydroxy-2-methyl-2-(E)-butenyl 4-diphosphate + H+ + NADPH → H2O + Isopentenyl diphosphate + NADP+  (cytosol)
   Genes: g.28918.CDS.1805

Genes: g.28918.CDS.2576, g.28918.CDS.1805, g.28918.CDS.3239, 997884.3.1176.peg, g.28918.CDS.4198, g.28918.CDS.3921, g.28918.CDS.3241

Subsystem: Terpenoid backbone biosynthesis